TBhypo3219_SEED_model (celawson87/reverseEcology): Citrate cycle (TCA cycle)
Organism: an organism or community that the file does not name
9 reactions and 10 genes.
The model file names no subsystems; reactions are grouped by the subsystem or pathway that their identifiers have in BiGG, VMH, KEGG or MetaCyc, so a group may be only a fragment of its pathway.

1. Isocitrate:NADP+ oxidoreductase (decarboxylating), EC 1.1.1.42
   NADP + Isocitrate ⇌ H+ + Oxalosuccinate + NADPH  (cytosol_0)
   Genes: kb|g.261656.CDS.606

2. Oxalosuccinate:NADP+ oxidoreductase (decarboxylating), EC 1.1.1.42
   H+ + Oxalosuccinate → CO2 + 2-Oxoglutarate  (cytosol_0)
   Genes: kb|g.261656.CDS.606

3. 2-Oxoglutarate:Thiamin diphosphate 2-oxidoreductase(decarboxylating, EC 1.2.4.2
   H+ + 2-Oxoglutarate + TPP → 3-Carboxy-1-hydroxypropyl-ThPP + CO2  (cytosol_0)
   Genes: kb|g.261656.CDS.232

4. 3-Carboxy-1-hydroxypropyl-ThPP:lipoamde, EC 1.2.4.2
   Lipoamide + 3-Carboxy-1-hydroxypropyl-ThPP ⇌ S-Succinyldihydrolipoamide + TPP  (cytosol_0)
   Genes: kb|g.261656.CDS.232

5. (S)-malate:NAD+ oxidoreductase, EC 1.1.1.37
   L-Malate + NAD ⇌ H+ + Oxaloacetate + NADH  (cytosol_0)
   Genes: kb|g.261656.CDS.605

6. Citrate oxaloacetate-lyase ((pro-3S)-CH2COO- -> acetyl-CoA), EC 2.3.3.1
   Oxaloacetate + H2O + Acetyl-CoA → Citrate + H+ + CoA  (cytosol_0)
   Genes: kb|g.261656.CDS.343 or kb|g.261656.CDS.344

7. citrate hydro-lyase, EC 4.2.1.3
   Citrate ⇌ cis-Aconitate + H2O  (cytosol_0)
   Genes: unknown gene and (kb|g.261656.CDS.226 or kb|g.261656.CDS.377)

8. isocitrate hydro-lyase, EC 4.2.1.3
   Isocitrate ⇌ cis-Aconitate + H2O  (cytosol_0)
   Genes: unknown gene and (kb|g.261656.CDS.226 or kb|g.261656.CDS.377)

9. Succinate:CoA ligase (ADP-forming), EC 6.2.1.4
   Succinate + ATP + CoA ⇌ Succinyl-CoA + Phosphate + ADP  (cytosol_0)
   Genes: (kb|g.261656.CDS.612 or kb|g.261656.CDS.611) and kb|g.261656.CDS.610

Genes: kb|g.261656.CDS.606, kb|g.261656.CDS.605, kb|g.261656.CDS.226, kb|g.261656.CDS.377, kb|g.261656.CDS.232, kb|g.261656.CDS.343, kb|g.261656.CDS.344, kb|g.261656.CDS.612, kb|g.261656.CDS.611, kb|g.261656.CDS.610